Pantothenate and CoA biosynthesis in Lacticaseibacillus rhamnosus
Subsystem of Lactobacillus rhamnosus strain Lrh9 (Tjmoutinho/Lactobacillus), a genome-scale metabolic model of Lacticaseibacillus rhamnosus. It holds 10 reactions and 6 genes.
The model file names no subsystems; reactions are grouped by the subsystem or pathway that their identifiers have in BiGG, VMH, KEGG or MetaCyc, so a group may be only a fragment of its pathway.

- CoA + apo-ACP <=> Adenosine 3-5-bisphosphate + ACP in the cytosol. CoA:apo-[acyl-carrier-protein] pantetheinephosphotransferase (EC 2.7.8.-, 2.7.8.7), encoded by 47715_._150_._peg_._785.
- ATP + PAN <=> ADP + H+ + 4-phosphopantothenate in the cytosol. ATP:pantothenate 4'-phosphotransferase (EC 2.7.1.33), encoded by 47715_._150_._peg_._1991 or 47715_._150_._peg_._1991.
- CTP + L-Cysteine + 4-phosphopantothenate => PPi + CMP + 2 H+ + (R)-4'-Phosphopantothenoyl-L-cysteine in the cytosol. (R)-4'-Phosphopantothenate:L-cysteine ligase (EC 6.3.2.5), encoded by 47715_._150_._peg_._1042.
- ATP + N-Pantothenoylcysteine <=> ADP + H+ + (R)-4'-Phosphopantothenoyl-L-cysteine in the cytosol. ATP:pantothenate 4'-phosphotransferase (EC 2.7.1.33), encoded by 47715_._150_._peg_._1991.
- H+ + (R)-4'-Phosphopantothenoyl-L-cysteine => CO2 + Phosphopantetheine in the cytosol. N-[(R)-4'-Phosphopantothenoyl]-L-cysteine carboxy-lyase (EC 4.1.1.36), encoded by 47715_._150_._peg_._1042 and 47715_._150_._peg_._1042.
- ATP + Phosphopantetheine <=> PPi + Dephospho-CoA in the cytosol. ATP:pantetheine-4'-phosphate adenylyltransferase (EC 2.7.7.3), encoded by 47715_._150_._peg_._964.
- ATP + Dephospho-CoA => ADP + CoA + H+ in the cytosol. ATP:dephospho-CoA 3'-phosphotransferase (EC 2.7.1.24), encoded by 47715_._150_._peg_._2435.
- ATP + Pantetheine <=> ADP + H+ + Phosphopantetheine in the cytosol. ATP:pantothenate 4'-phosphotransferase (EC 2.7.1.33, 2.7.1.34), encoded by 47715_._150_._peg_._1991.
- ATP + L-Cysteine + 4-phosphopantothenate => PPi + AMP + 2 H+ + (R)-4'-Phosphopantothenoyl-L-cysteine in the cytosol. (R)-4'-Phosphopantothenate:L-cysteine ligase (EC 6.3.2.5, 6.3.2.51), encoded by 47715_._150_._peg_._1042.
- H2O + 3-Methyl-2-oxobutanoate + 5-10-Methylenetetrahydrofolate <=> Tetrahydrofolate + 2-Dehydropantoate in the cytosol. 5,10-Methylenetetrahydrofolate:3-methyl-2-oxobutanoate hydroxymethyltransferase (EC 2.1.2.11), encoded by 47715_._150_._peg_._2899.

Genes: 47715_._150_._peg_._1042, 47715_._150_._peg_._2435, 47715_._150_._peg_._964, 47715_._150_._peg_._785, 47715_._150_._peg_._1991, 47715_._150_._peg_._2899